Brevinema_sp_MAG_01_testmultiplegenomes (TheMEMOLab/SalmonMicrobialGenomeAtlas_SMGA): Pyrimidine synthesis
Organism: an organism or community that the file does not name
22 reactions and 10 genes.

1. Carbamoyl-Phosphate Synthase (Glutamine-Hydrolysing), EC 6.3.5.5
   2 ATP + L-glutamine + Water + Bicarbonate -> 2 ADP + Carbamoyl phosphate + L-glutamate + 2 proton + hydrogenphosphate  (cytosol)
   Genes: Brevinema_sp._MAG_01__testmultiplegenomes.RAST.CDS.489 and Brevinema_sp._MAG_01__testmultiplegenomes.RAST.CDS.490

2. aspartate carbamoyltransferase, EC 2.1.3.2
   L-aspartate + Carbamoyl phosphate -> N-Carbamoyl-L-aspartate + proton + hydrogenphosphate  (cytosol)
   Genes: Brevinema_sp._MAG_01__testmultiplegenomes.RAST.CDS.491

3. Dihydroorotase, EC 3.5.2.3
   (S)-dihydroorotate + Water <-> N-Carbamoyl-L-aspartate + proton  (cytosol)
   Genes: Brevinema_sp._MAG_01__testmultiplegenomes.RAST.CDS.495

4. dihydoorotic acid dehydrogenase NAD
   (S)-dihydroorotate + Nicotinamide adenine dinucleotide <-> proton + Nicotinamide adenine dinucleotide - reduced + Orotate  (cytosol)
   Genes: Brevinema_sp._MAG_01__testmultiplegenomes.RAST.CDS.492 or Brevinema_sp._MAG_01__testmultiplegenomes.RAST.CDS.493

5. Orotidine-5-phosphate pyrophosphate phosphoribosyltransferase
   Orotate + 5-Phospho-alpha-D-ribose 1-diphosphate -> Orotidine 5-phosphate + Diphosphate  (cytosol)
   Genes: Brevinema_sp._MAG_01__testmultiplegenomes.RAST.CDS.496

6. Orotidine-5-Phosphate Decarboxylase, EC 4.1.1.23
   proton + Orotidine 5-phosphate -> Carbon dioxide + UMP  (cytosol)
   Genes: Brevinema_sp._MAG_01__testmultiplegenomes.RAST.CDS.494

7. thymidine kinase GTPThymidine
   GTP + Thymidine -> dTMP + GDP + proton  (cytosol)

8. Uridine Kinase (ATP:Uridine), EC 2.7.1.213, 2.7.1.48
   ATP + Uridine -> ADP + proton + UMP  (cytosol)
   Genes: Brevinema_sp._MAG_01__testmultiplegenomes.RAST.CDS.928

9. cytidine kinase (dCTP:Cytidine)
   Cytidine + dCTP -> CMP + dCDP + proton  (cytosol)
   Genes: Brevinema_sp._MAG_01__testmultiplegenomes.RAST.CDS.928

10. cytidine kinase (dUTP:Cytidine)
   Cytidine + dUTP -> CMP + dUDP + proton  (cytosol)
   Genes: Brevinema_sp._MAG_01__testmultiplegenomes.RAST.CDS.928

11. cytidine kinase (dATP:Cytidine)
   Cytidine + dATP -> CMP + dADP + proton  (cytosol)
   Genes: Brevinema_sp._MAG_01__testmultiplegenomes.RAST.CDS.928

12. cytidine kinase (dGTP:Cytidine)
   Cytidine + dGTP -> CMP + dGDP + proton  (cytosol)
   Genes: Brevinema_sp._MAG_01__testmultiplegenomes.RAST.CDS.928

13. cytidine kinase (dTTP:Cytidine)
   Cytidine + dTTP -> CMP + dTDP + proton  (cytosol)
   Genes: Brevinema_sp._MAG_01__testmultiplegenomes.RAST.CDS.928

14. uridine kinase (GTP:Uridine), EC 2.7.1.48
   GTP + Uridine -> GDP + proton + UMP  (cytosol)
   Genes: Brevinema_sp._MAG_01__testmultiplegenomes.RAST.CDS.928

15. uridine kinase (ITP:Uridine), EC 2.7.1.48
   ITP(3-) + Uridine -> proton + IDP(3-) + UMP  (cytosol)
   Genes: Brevinema_sp._MAG_01__testmultiplegenomes.RAST.CDS.928

16. uridine kinase (UTP:Uridine)
   Uridine + UTP -> proton + UDP + UMP  (cytosol)
   Genes: Brevinema_sp._MAG_01__testmultiplegenomes.RAST.CDS.928

17. uridine kinase (dCTP:Uridine)
   dCTP + Uridine -> dCDP + proton + UMP  (cytosol)
   Genes: Brevinema_sp._MAG_01__testmultiplegenomes.RAST.CDS.928

18. uridine kinase (dUTP:Uridine)
   dUTP + Uridine -> dUDP + proton + UMP  (cytosol)
   Genes: Brevinema_sp._MAG_01__testmultiplegenomes.RAST.CDS.928

19. uridine kinase (dATP:Uridine)
   dATP + Uridine -> dADP + proton + UMP  (cytosol)
   Genes: Brevinema_sp._MAG_01__testmultiplegenomes.RAST.CDS.928

20. uridine kinase (dGTP:Uridine)
   dGTP + Uridine -> dGDP + proton + UMP  (cytosol)
   Genes: Brevinema_sp._MAG_01__testmultiplegenomes.RAST.CDS.928

21. uridine kinase (dTTP:Uridine)
   dTTP + Uridine -> dTDP + proton + UMP  (cytosol)
   Genes: Brevinema_sp._MAG_01__testmultiplegenomes.RAST.CDS.928

22. yUMP synthetase
   alpha-D-Ribose 5-phosphate + uracil <-> Water + Pseudouridine 5-phosphate  (cytosol)
   Genes: Brevinema_sp._MAG_01__testmultiplegenomes.RAST.CDS.613